Cardiolipin Biosynthesis CL(i-12:0/i-19:0/a-21:0/23:0) (PW552882)

Organism: Mus musculus
Category: Metabolic
Propagated by homology from PW491081

Description
Cardiolipin (CL) is an important component of the inner mitochondrial membrane where it constitutes about 20% of the total lipid composition. It is essential for the optimal function of numerous enzymes that are involved in mitochondrial energy metabolism (Wikipedia). Cardiolipin biosynthesis occurs mainly in the mitochondria, but there also exists an alternative synthesis route for CDP-diacylglycerol that takes place in the endoplasmic reticulum. This second route may supplement this pathway. All membrane-localized enzymes are coloured dark green in the image. First, dihydroxyacetone phosphate (or glycerone phosphate) from glycolysis is used by the cytosolic enzyme glycerol-3-phosphate dehydrogenase [NAD(+)] to synthesize sn-glycerol 3-phosphate. Second, the mitochondrial outer membrane enzyme glycerol-3-phosphate acyltransferase esterifies an acyl-group to the sn-1 position of sn-glycerol 3-phosphate to form 1-acyl-sn-glycerol 3-phosphate (lysophosphatidic acid or LPA). Third, the enzyme 1-acyl-sn-glycerol-3-phosphate acyltransferase converts LPA into phosphatidic acid (PA or 1,2-diacyl-sn-glycerol 3-phosphate) by esterifying an acyl-group to the sn-2 position of the glycerol backbone. PA is then transferred to the inner mitochondrial membrane to continue cardiolipin synthesis. Fourth, magnesium-dependent phosphatidate cytidylyltransferase catalyzes the conversion of PA into CDP-diacylglycerol. Fifth, CDP-diacylglycerol--glycerol-3-phosphate 3-phosphatidyltransferase synthesizes phosphatidylglycerophosphate (PGP). Sixth, phosphatidylglycerophosphatase and protein-tyrosine phosphatase dephosphorylates PGP to form phosphatidylglycerol (PG). Last, cardiolipin synthase catalyzes the synthesis of cardiolipin by transferring a phosphatidyl group from a second CDP-diacylglycerol to PG. It requires a divalent metal cation cofactor.

Reactions among these elements
1. Dihydroxyacetone phosphate + NADH => Glycerol 3-phosphate + NAD; enzyme: Glycerol-3-phosphate dehydrogenase [NAD(+)], cytoplasmic (Gpd1)
2. Isododecanoyl-CoA + Glycerol 3-phosphate => Coenzyme A + LysoPA(i-12:0/0:0); enzyme: Glycerol-3-phosphate acyltransferase
3. LysoPA(i-12:0/0:0) + Isononadecanoyl-CoA => PA(i-12:0/i-19:0) + Coenzyme A; enzyme: 1-Acyl-sn-glycerol-3-phosphate acyltransferase epsilon
4. Cytidine triphosphate + PA(i-12:0/i-19:0) => Pyrophosphate + CDP-DG(i-12:0/i-19:0); enzyme: Phosphatidate cytidylyltransferase 2
5. CDP-DG(i-12:0/i-19:0) + Glycerol 3-phosphate => PGP(i-12:0/i-19:0) + Cytidine monophosphate; enzyme: CDP-diacylglycerol--glycerol-3-phosphate 3-phosphatidyltransferase, mitochondrial

Proteins
Glycerol-3-phosphate dehydrogenase [NAD(+)], cytoplasmic (Gpd1, P13707); Glycerol-3-phosphate dehydrogenase [NAD(+)], cytoplasmic (Gpd1, Q5DTS5); 1-Acyl-sn-glycerol-3-phosphate acyltransferase epsilon (Agpat5, Q9D1E8); 1-acyl-sn-glycerol-3-phosphate acyltransferase epsilon (Agpat5, Q8CGN6); Phosphatidate cytidylyltransferase 2 (Cds2, Q99L43); Phosphatidate cytidylyltransferase 2 (Cds2, Q6NSU1); CDP-diacylglycerol--glycerol-3-phosphate 3-phosphatidyltransferase, mitochondrial (Pgs1, Q8BHF7); CDP-diacylglycerol--glycerol-3-phosphate 3-phosphatidyltransferase, mitochondrial (Pgs1, Q8R4R7); Phosphatidylglycerophosphatase and protein-tyrosine phosphatase 1 (Ptpmt1, Q66GT5); Phosphatidylglycerophosphatase and protein-tyrosine phosphatase 1 (Ptpmt1, Q9D622); Glycerol-3-phosphate acyltransferase; Cardiolipin synthase

Genes in the diagram
Gpam, Crls1

Metabolites
CDP-DG(i-12:0/i-19:0); Coenzyme A; Cytidine monophosphate; Cytidine triphosphate; Dihydroxyacetone phosphate; Glycerol 3-phosphate; Hydrogen Ion; Isododecanoyl-CoA; Isononadecanoyl-CoA; LysoPA(i-12:0/0:0); NAD; NADH; PA(i-12:0/i-19:0); PG(16:0/16:0); PGP(i-12:0/i-19:0); Phosphate; Pyrophosphate; Water